Fusobacterium nucleatum subsp nucleatum ATCC 25586 (Bhagyasri20/ScRNA_seq): Cell wall biosynthesis
Organism: Fusobacterium nucleatum
13 reactions and 4 genes.
The model file names no subsystems; reactions are grouped by the subsystem or pathway that their identifiers have in BiGG, VMH, KEGG or MetaCyc, so a group may be only a fragment of its pathway.

1. Myristoyl-lipoteichoic acid synthesis (n=24), linked, unsubstituted (TECA1S140)
   24 CDP-glycerol + Diglucosyl-1,2 dimyristoylglycerol <=> 24 CMP + 24 H+ + Myristoyllipoteichoic acid (n=24), linked, unsubstituted  (cytosol)
   Genes: 68766.4.peg.1950

2. Palmitoyl-lipoteichoic acid synthesis (n=24), linked, unsubstituted (TECA1S160)
   24 CDP-glycerol + Diglucosyl-1,2 dipalmitoylglycerol <=> 24 CMP + 24 H+ + Palmitoyllipoteichoic acid (n=24), linked, unsubstituted  (cytosol)
   Genes: 68766.4.peg.1950

3. Stearoyl-lipoteichoic acid synthesis (n=24), linked, unsubstituted (TECA1S180)
   24 CDP-glycerol + Diglucosyl-1,2 distearoylglycerol <=> 24 CMP + 24 H+ + Stearoyllipoteichoic acid (n=24), linked, unsubstituted  (cytosol)
   Genes: 68766.4.peg.1950

4. Anteisopentadecanoyl-lipoteichoic acid synthesis (n=24), linked, unsubstituted (TECA1SAI15)
   24 CDP-glycerol + Diglucosyl-1,2 dianteisopentadecanoylglycerol <=> Anteisopentadecanoyllipoteichoic acid (n=24), linked, unsubstituted + 24 CMP + 24 H+  (cytosol)
   Genes: 68766.4.peg.1950

5. Anteisoheptadecanoyl-lipoteichoic acid synthesis (n=24), linked, unsubstituted (TECA1SAI17)
   24 CDP-glycerol + Diglucosyl-1,2 dianteisoheptadecanoylglycerol <=> Anteisoheptadecanoyllipoteichoic acid (n=24), linked, unsubstituted + 24 CMP + 24 H+  (cytosol)
   Genes: 68766.4.peg.1950

6. Isotetradecanoyl-lipoteichoic acid synthesis (n=24), linked, unsubstituted (TECA1SI14)
   24 CDP-glycerol + Diglucosyl-1,2 diisotetradecanoylglycerol <=> 24 CMP + 24 H+ + Isotetradecanoyllipoteichoic acid (n=24), linked, unsubstituted  (cytosol)
   Genes: 68766.4.peg.1950

7. Isopentadecanoyl-lipoteichoic acid synthesis (n=24), linked, unsubstituted (TECA1SI15)
   24 CDP-glycerol + Diglucosyl-1,2 diisopentadecanoylglycerol <=> 24 CMP + 24 H+ + Isopentadecanoyllipoteichoic acid (n=24), linked, unsubstituted  (cytosol)
   Genes: 68766.4.peg.1950

8. Isohexadecanoyl-lipoteichoic acid synthesis (n=24), linked, unsubstituted (TECA1SI16)
   24 CDP-glycerol + Diglucosyl-1,2 diisohexadecanoylglycerol <=> 24 CMP + 24 H+ + Isohexadecanoyllipoteichoic acid (n=24), linked, unsubstituted  (cytosol)
   Genes: 68766.4.peg.1950

9. Isoheptadecanoyl-lipoteichoic acid synthesis (n=24), linked, unsubstituted (TECA1SI17)
   24 CDP-glycerol + Diglucosyl-1,2 diisoheptadecanoylglycerol <=> 24 CMP + 24 H+ + Isoheptadecanoyllipoteichoic acid (n=24), linked, unsubstituted  (cytosol)
   Genes: 68766.4.peg.1950

10. Peptidoglycan subunit synthesis (PEPGLY)
   H+ + Peptidoglycan polymer (n-1 subunits) + Undecaprenyl-diphospho-N-acetylmuramoyl-(N-acetylglucosamine)-L-ala-D-glu-meso-2,6-diaminopimeloyl-D-ala-D-ala => CO2 + Peptidoglycan polymer (n subunits) + Undecaprenyl diphosphate  (cytosol)
   Genes: 68766.4.peg.711

11. Hexadecanoyl(palmitoyl)-glycerol-3-phosphate O-acyltransferase (HDG3PACT)
   Glycerol 3-phosphate + Fa6coa,Iso-C16:0 CoA Isohexadecanoyl-CoA <=> 1-hexadecanoyl-sn-glycerol 3-phosphate + CoA  (cytosol)
   Genes: 68766.4.peg.720 and 68766.4.peg.414

12. Tetradecanoyl-CoA(myristoyl)-glycerol-3-phosphate O-acyltransferase (TDG3PACT)
   Glycerol 3-phosphate + Tetradecanoyl-CoA (n-C14:0CoA) <=> 1-tetradecanoyl-sn-glycerol 3-phosphate + CoA  (cytosol)
   Genes: 68766.4.peg.720 and 68766.4.peg.414

13. CDP-glycerol polyglycerophosphate glycerophosphotransferase (CDPGLYCGPT)
   N-Acetyl-beta-D-mannosaminyl-1,4-N-acetyl-D- glucosaminyldiphosphoundecaprenol + 45 CDP-glycerol <=> 45 CMP + 45 H+ + Prenol-45n teichoic acid  (cytosol)
   Genes: 68766.4.peg.1950

Genes: 68766.4.peg.1950, 68766.4.peg.711, 68766.4.peg.720, 68766.4.peg.414